Sucrose Biosynthesis in an organism or community that the file does not name
Subsystem of alpha_day_rs (Subasree514/Flux_Simulations), a genome-scale metabolic model of an organism or community that the file does not name. It holds 5 reactions.

1. GLUC1PURIDYLTRANS-RXN:UTP--glucose-1-phosphate uridylyltransferase, EC 2.7.7.9
   GLC-1-P + H+ + UTP <=> PPi + UDP_GLUCOSE  (cytoplasm)

2. SUCROSE-PHOSPHATE-SYNTHASE-RXN:Sucrose-phosphate synthase, EC 2.4.1.14
   FRUCTOSE-6P + UDP_GLUCOSE => H+ + SUCROSE-6P + UDP  (cytoplasm)

3. SUCROSE-PHOSPHATASE-RXN:Sucrose-phosphatase, EC 3.1.3.24
   SUCROSE-6P + H2O => Pi + Sucrose  (cytoplasm)

4. PHOSPHOGLUCMUT-RXN:|Phosphoglucomutase|, EC 5.4.2.2
   GLC-1-P <=> GLC-6-P  (cytoplasm)

5. PHOSPHOGLUCMUT-RXN:|Phosphoglucomutase|, EC 5.4.2.2
   GLC-1-P <=> GLC-6-P  (plastid)